One subsystem of Path2Models BMID000000142103, a genome-scale metabolic model of Pasteurella multocida subsp. multocida str. 3480: 1 reaction and 2 genes.
The model assigns no subsystems; reactions are grouped by the KEGG pathway of their KEGG reaction, so a group may be only a fragment of its pathway. Arrows are two-way because the pipeline did not curate directions.

1. sedoheptulose-7-phosphate:D-glyceraldehyde-3-phosphate glycolaldehydetransferase, EC 2.2.1.-, 2.2.1.1
   sedoheptulose 7-phosphate(2-) + 1-deoxy-1-imino-D-erythrose 4-phosphate ⇌ 3-amino-3-deoxy-D-fructose 6-phosphate + D-ribose 5-phosphate  (intracellular)
   Genes: NT08PM_1971 or NT08PM_2224
   KEGG R06590

Genes: NT08PM_1971, NT08PM_2224

Subsystem: Biosynthesis of ansamycins